A KEGG organism pathway
Organism: Rhodococcus sp. H-CA8f (Prokaryotes > Bacteria > Actinomycetota > Rhodococcus)
The steps and any description are KEGG's general ones. This genome's genes are matched to them by orthology.
Only part of this genome's gene assignments is listed here.

[Reaction sequence 1]
Step 1: D-Fructose 6-phosphate <=> D-Mannose 6-phosphate. D-Mannose 6-phosphate <=> D-Fructose 6-phosphate (R00772, EC 5.3.1.8). Catalysed by mannose-6-phosphate isomerase: manA (CPI83_18510).
Step 2: D-Mannose 6-phosphate <=> D-Mannose 1-phosphate (R01818, EC 5.4.2.8). Catalysed by phosphomannomutase: CPI83_18520, CPI83_18945.
Step 3: D-Mannose 1-phosphate => GDP-mannose. GTP + D-Mannose 1-phosphate <=> Diphosphate + GDP-mannose (R00885, EC 2.7.7.13). Catalysed by mannose-1-phosphate guanylyltransferase: CPI83_18560.

[Reaction sequence 2]
Step 1: GDP-mannose => GDP-4-dehydro-6-deoxy-D-mannose. GDP-mannose <=> GDP-4-dehydro-6-deoxy-D-mannose + H2O (R00888, EC 4.2.1.47). Catalysed by GDPmannose 4,6-dehydratase: gmd (CPI83_22560), gmd (CPI83_22620).
Step 2: GDP-4-dehydro-6-deoxy-D-mannose => GDP-L-fucose. GDP-L-fucose + NADP+ <=> GDP-4-dehydro-6-deoxy-D-mannose + NADPH + H+ (R05692, EC 1.1.1.271). Catalysed by GDP-L-fucose synthase: CPI83_22555, CPI83_22615.

[Further reactions]
D-Fructose => D-Fructose 6-phosphate. ATP + D-Fructose <=> ADP + D-Fructose 6-phosphate (R00760, EC 2.7.1.4). Catalysed by fructokinase: CPI83_11825.
D-Fructose 6-phosphate => D-Fructose 1,6-bisphosphate. ATP + D-Fructose 6-phosphate <=> ADP + D-Fructose 1,6-bisphosphate (R00756, EC 2.7.1.11). Catalysed by ATP-dependent phosphofructokinase / diphosphate-dependent phosphofructokinase: CPI83_17620.
D-Fructose 1,6-bisphosphate => D-Fructose 6-phosphate. D-Fructose 1,6-bisphosphate + H2O <=> D-Fructose 6-phosphate + Orthophosphate (R00762, EC 3.1.3.11). Catalysed by fructose-1,6-bisphosphatase II: glpX (CPI83_09075).
D-Fructose 6-phosphate <=> D-Fructose 1,6-bisphosphate. Diphosphate + D-Fructose 6-phosphate <=> Orthophosphate + D-Fructose 1,6-bisphosphate (R00764, EC 2.7.1.90). Catalysed by ATP-dependent phosphofructokinase / diphosphate-dependent phosphofructokinase: CPI83_17620.
D-Fructose 1,6-bisphosphate <=> D-Glyceraldehyde 3-phosphate. D-Fructose 1,6-bisphosphate <=> Glycerone phosphate + D-Glyceraldehyde 3-phosphate (R01068, EC 4.1.2.13). Catalysed by fructose-bisphosphate aldolase, class II: CPI83_22120.
D-Glyceraldehyde 3-phosphate <=> Glycerone phosphate (R01015, EC 5.3.1.1). Catalysed by triosephosphate isomerase (TIM): CPI83_14910.
D-Fructose 1-phosphate <=> Glycerone phosphate + D-Glyceraldehyde (R02568, EC 4.1.2.13). Catalysed by fructose-bisphosphate aldolase, class II: CPI83_22120.
D-Fructose 1-phosphate => D-Fructose 1,6-bisphosphate. ATP + D-Fructose 1-phosphate <=> ADP + D-Fructose 1,6-bisphosphate (R13203, EC 2.7.1.56). Catalysed by 1-phosphofructokinase: CPI83_16055.
D-Fructose => D-Fructose 1-phosphate. Protein N(pi)-phospho-L-histidine + D-Fructose <=> Protein histidine + D-Fructose 1-phosphate (R03232, EC 2.7.1.202). Catalysed by fructose PTS system EIIBC or EIIC component: CPI83_16060.
2-Dehydro-3-deoxy-L-rhamnonate => 2,4-Diketo-3-deoxy-L-fuconate. 2-Dehydro-3-deoxy-L-rhamnonate + NAD+ <=> 2,4-Diketo-3-deoxy-L-fuconate + NADH + H+ (R11339, EC 1.1.1.401). Catalysed by 2-dehydro-3-deoxy-L-rhamnonate dehydrogenase (NAD+): CPI83_06820.
D-Sorbitol <=> D-Fructose. D-Sorbitol + NAD+ <=> D-Fructose + NADH + H+ (R00875, EC 1.1.1.14). Catalysed by L-iditol 2-dehydrogenase: CPI83_11795.
L-Fuculose 1-phosphate => (S)-Lactaldehyde + Glycerone phosphate. L-Fuculose 1-phosphate <=> Glycerone phosphate + (S)-Lactaldehyde (R02262, EC 4.1.2.17). Catalysed by L-fuculose-phosphate aldolase: CPI83_07990.
D-Allose 6-phosphate <=> D-Allulose 6-phosphate (R09030, EC 5.3.1.6). Catalysed by ribose 5-phosphate isomerase B: CPI83_11130.
Mannitol <=> D-Fructose. Mannitol + NAD+ <=> D-Fructose + NADH + H+ (R00868, EC 1.1.1.67). Catalysed by mannitol 2-dehydrogenase: CPI83_11790.
D-Mannitol 1-phosphate <=> Mannitol. D-Mannitol 1-phosphate + H2O <=> Mannitol + Orthophosphate (R02167, EC 3.1.3.22). Catalysed by mannitol-1-/sugar-/sorbitol-6-phosphatase: CPI83_02985.

This pathway is Fructose and mannose metabolism - Rhodococcus sp. H-CA8f.
KEGG pathway rhoh00051
Class: Metabolism > Carbohydrate metabolism

[Modules complete in this genome]
GDP-L-Fuc biosynthesis, GDP-Man => GDP-L-Fuc (M01016)
GDP-Man biosynthesis, Fru-6P => GDP-Man (M01000)
